One subsystem of 16bestgem Ectocarpus sp7, a genome-scale metabolic model of Ectocarpus: 4 reactions and 7 genes.

1. 10-Formyltetrahydrofolate amidohydrolase
   an N10-formyltetrahydrofolate + H2O => a tetrahydrofolate + formate + H+  (cytosol)
   Genes: Ec_24_000430_1

2. formaldehyde thf binding
   formaldehyde + a tetrahydrofolate => a 5,10-methylenetetrahydrofolate + H2O  (cytosol)

3. 5,10-methylenetetrahydrofolate:NADP+ oxidoreductase
   a 5,10-methylenetetrahydrofolate + NADP+ <=> a 5,10-methenyltetrahydrofolate + NADPH  (cytosol)
   Genes: (Ec_01_009540_1) or (Ec_25_001900_1) or (Ec_14_004070_1) or (Ec_15_001370_1) or (Ec_07_007470_1) or (Ec_12_001800_1)

4. 5,10-Methenyltetrahydrofolate 5-hydrolase(decyclizing)
   a 5,10-methenyltetrahydrofolate + H2O <=> an N10-formyltetrahydrofolate + H+  (cytosol)
   Genes: (Ec_25_001900_1) or (Ec_14_004070_1) or (Ec_01_009540_1) or (Ec_12_001800_1) or (Ec_15_001370_1)

Genes: Ec_24_000430_1, Ec_25_001900_1, Ec_14_004070_1, Ec_01_009540_1, Ec_12_001800_1, Ec_15_001370_1, Ec_07_007470_1

Subsystem: formaldehyde oxidation VII (THF pathway)